Arginine and proline metabolism in Propionibacterium freudenreichii subsp. shermanii (strain ATCC 9614 / CIP 103027 / CIRM-BIA1)
Subsystem of Path2Models BMID000000141126, a genome-scale metabolic model of Propionibacterium freudenreichii subsp. shermanii (strain ATCC 9614 / CIP 103027 / CIRM-BIA1). It holds 24 reactions and 19 genes.
The model assigns no subsystems; reactions are grouped by the KEGG pathway of their KEGG reaction, so a group may be only a fragment of its pathway. Arrows are two-way because the pipeline did not curate directions.

reaction | equation | compartment | EC | gene rule | PMID
2-(Nomega-L-arginino)succinate arginine-lyase (fumarate-forming) | L-argininium(1+) + fumarate(2-) <-> (N(omega)-L-arginino)succinate(1-) | intracellular | 4.3.2.1 | PFREUD_13940 | -
L-Citrulline:L-aspartate ligase (AMP-forming) | H(+) + diphosphate(3-) + AMP + (N(omega)-L-arginino)succinate(1-) <-> L-citrulline zwitterion + ATP + L-aspartate(1-) | intracellular | 6.3.4.5 | PFREUD_01460 | -
Carbamoyl-phosphate:L-ornithine carbamoyltransferase | H(+) + L-citrulline zwitterion + phosphate <-> L-ornithinium(1+) + carbamoyl phosphate(2-) | intracellular | 2.1.3.3 | PFREUD_00860 | -
N2-Acetyl-L-ornithine:L-glutamate N-acetyltransferase | L-ornithinium(1+) + N-acetyl-L-glutamate(2-) <-> N(2)-acetyl-L-ornithine zwitterion + L-glutamate | intracellular | 2.3.1.35 | PFREUD_13980 | -
N2-Acetyl-L-ornithine:2-oxoglutarate aminotransferase | 2-oxoglutarate + N(2)-acetyl-L-ornithine zwitterion <-> 2-acetamido-5-oxopentanoate + L-glutamate | intracellular | 2.6.1.11 | PFREUD_13960 | -
N-acetyl-L-glutamate-5-semialdehyde:NADP+ 5-oxidoreductase (phosphrylating) | H(+) + N-acetyl-L-gamma-glutamyl phosphate(3-) + NADPH <-> 2-acetamido-5-oxopentanoate + NADP(+) + phosphate | intracellular | 1.2.1.38 | PFREUD_13990 | -
L-Glutamate:NADP+ oxidoreductase (deaminating) | H2O + NADP(+) + L-glutamate <-> H(+) + NH4(+) + 2-oxoglutarate + NADPH | intracellular | 1.4.1.13, 1.4.1.2, 1.4.1.3, 1.4.1.4 | PFREUD_17610 or PFREUD_11850 or PFREUD_11860 | -
L-glutamate:NAD+ oxidoreductase (deaminating) | H2O + NAD(+) + L-glutamate <-> H(+) + NADH(2-) + NH4(+) + 2-oxoglutarate | intracellular | 1.4.1.2, 1.4.1.3, 1.4.1.4 | PFREUD_17610 or PFREUD_11850 or PFREUD_11860 | -
L-Proline:NAD+ 5-oxidoreductase | H(+) + H(+) + NADH(2-) + (S)-1-pyrroline-5-carboxylate <-> L-proline + NAD(+) | intracellular | 1.5.1.2, 1.5.99.8 | PFREUD_20090 | -
trans-4-Hydroxy-L-proline:NAD+ 5-oxidoreductase | H(+) + H(+) + NADH(2-) + 1-pyrroline-3-hydroxy-5-carboxylate <-> NAD(+) + trans-4-hydroxy-L-proline zwitterion | intracellular | 1.5.1.12, 1.5.1.2 | PFREUD_20090 | -
trans-4-Hydroxy-L-proline:NADP+ 5-oxidoreductase | H(+) + H(+) + NADPH + 1-pyrroline-3-hydroxy-5-carboxylate <-> NADP(+) + trans-4-hydroxy-L-proline zwitterion | intracellular | 1.5.1.12, 1.5.1.2 | PFREUD_20090 | -
trans-4-Hydroxy-L-proline:(acceptor) oxidoreductase | H(+) + FADH2 + 1-pyrroline-3-hydroxy-5-carboxylate <-> trans-4-hydroxy-L-proline zwitterion + FAD | intracellular | 1.5.-.-, 1.5.1.12, 1.5.99.8 | PFREUD_20090 | -
L-Proline:NADP+ 5-oxidoreductase | 2 H(+) + (S)-1-pyrroline-5-carboxylate + NADPH <-> L-proline + NADP(+) | intracellular | 1.5.1.2 | PFREUD_20090 | -
L-glutamate-5-semialdehyde:NADP+ 5-oxidoreductase (phosphorylating) | H(+) + L-gamma-glutamyl phosphate(2-) + NADPH <-> L-glutamic 5-semialdehyde zwitterion + NADP(+) + phosphate | intracellular | 1.2.1.41 | PFREUD_08510 | -
R00135 | H2O + a peptide <-> L-proline + a peptide | intracellular | 3.4.11.5 | PFREUD_08810 | -
L-proline:(acceptor) oxidoreductase | H(+) + AH2 + (S)-1-pyrroline-5-carboxylate <-> L-proline + an oxidized electron acceptor | intracellular | 1.5.99.8 | PFREUD_20090 | -
L-Glutamate:ammonia ligase (ADP-forming) | H(+) + L-glutamine zwitterion + ADP + phosphate <-> NH4(+) + ATP + L-glutamate | intracellular | 6.3.1.2 | PFREUD_15970 or PFREUD_16030 | -
acetyl-CoA:L-glutamate N-acetyltransferase | H(+) + CoA + N-acetyl-L-glutamate(2-) <-> acetyl-CoA(4-) + L-glutamate | intracellular | 2.1.4.1, 2.3.1.1 | PFREUD_13980 | -
ATP:L-glutamate 5-phosphotransferase | ATP + L-glutamate <-> L-gamma-glutamyl phosphate(2-) + ADP | intracellular | 2.7.2.11 | PFREUD_08490 | -
L-Glutamine amidohydrolase | H2O + L-glutamine zwitterion <-> NH4(+) + L-glutamate | intracellular | 1.4.1.13, 1.4.7.1, 3.5.1.2, 3.5.1.38, 4.3.3.6, 6.3.5.4, 6.3.5.5 | PFREUD_15970 or PFREUD_16030 | -
N-Acetylputrescine:oxygen oxidoreductase(deaminating)(flavin-containing) | H(+) + NH4(+) + 4-acetamidobutanal + hydrogen peroxide <-> H(+) + N-acetylputrescinium + H2O + dioxygen | intracellular | 1.4.3.4 | PFREUD_20440 | -
N2-Acetyl-L-ornithine amidohydrolase | H2O + N(2)-acetyl-L-ornithine zwitterion <-> L-ornithinium(1+) + acetate | intracellular | 3.5.1.14, 3.5.1.16 | PFREUD_13980 | -
ATP:N-acetyl-L-glutamate 5-phosphotransferase | ATP + N-acetyl-L-glutamate(2-) <-> N-acetyl-L-gamma-glutamyl phosphate(3-) + ADP | intracellular | 2.7.2.8 | PFREUD_13970 | -
D-4-Hydroxy-2-oxoglutarate glyoxylate-lyase | pyruvate + glyoxylate <-> D-4-hydroxy-2-oxoglutarate | intracellular | 4.1.1.3, 4.1.2.14, 4.1.3.16 | PFREUD_18870 or PFREUD_04270 | -